Purine metabolism (De novo) in an organism or community that the file does not name
Subsystem of SRR9222047.asm1 (Gibbons-Lab/2021_microbiome_course_data), a genome-scale metabolic model of an organism or community that the file does not name. It holds 3 reactions and 4 genes.
The model file names no subsystems; reactions are grouped by the subsystem or pathway that their identifiers have in BiGG, VMH, KEGG or MetaCyc, so a group may be only a fragment of its pathway.

- ATP + Glycine + 5-Phospho-beta-D-ribosylamine ⇌ ADP + N1-(5-Phospho-D-ribosyl)glycinamide + H+ + Phosphate in the cytosol. Phosphoribosylamine---glycine ligase (EC 6.3.4.13), encoded by k141_14_17.
- ATP + 2-(Formamido)-N1-(5-phospho-D-ribosyl)acetamidine → ADP + 5-amino-1-(5-phospho-D-ribosyl)imidazole + Phosphate + H+ in the cytosol. Phosphoribosylformylglycinamidine cyclo-ligase (EC 6.3.3.1), encoded by k141_14_12.
- 5-amino-1-(5-phospho-D-ribosyl)imidazole + ATP + CO2 + H2O → 5-amino-1-(5-phospho-D-ribosyl)imidazole-4-carboxylate + ADP + 2 H+ + Phosphate in the cytosol. Phosphoribosylaminoimidazole carboxylase  ATP dependent, encoded by k141_14_18 and k141_14_19.

Genes: k141_14_18, k141_14_19, k141_14_17, k141_14_12